Cell Envelope Biosynthesis, Cellulose Metabolism in an organism or community that the file does not name
Subsystem of SRR9275420.asm1 (Gibbons-Lab/2021_microbiome_course_data), a genome-scale metabolic model of an organism or community that the file does not name. It holds 3 reactions and 1 gene.
The model file names no subsystems; reactions are grouped by the subsystem or pathway that their identifiers have in BiGG, VMH, KEGG or MetaCyc, so a group may be only a fragment of its pathway.

1. Cellulose synthase  UDP forming
   H2O [cytosol] + 4 UDPglucose [cytosol] => Cellulose (n=4 repeating units) [periplasm] + 4 H+ [cytosol] + 4 UDP [cytosol]

2. Endo 1 4 D glucanase cellolose
   Cellulose (n=4 repeating units) + H2O => 2 Cellobiose  (periplasm)

3. Beta glucosidase  periplasmic
   Cellobiose + H2O => 2 D-Glucose  (periplasm)
   Genes: k141_29_10